One subsystem of AAA044N04Balanced (celawson87/reverseEcology), a genome-scale metabolic model of an organism or community that the file does not name: 3 reactions and 2 genes.

- ATP + Undecaprenyl-diphospho-N-acetylmuramoyl--N-acetylglucosamine-L-ala-D-glu-meso-2-6-diaminopimeloyl-D-ala-D-ala + NH3 → ADP + H+ + Phosphate + Undecaprenyl-diphospho-N-acetylmuramoyl-(N-acetylglucosamine)-L-alanyl-D-glutaminyl-meso-2,6-diaminopimeloyl-D-alanyl-D-alanine in the cytoplasm. Undecaprenyl-diphospho-N-acetylmuramoyl-(N-acetylglucosamine)- (EC 6.3.1.2), encoded by kb|g.236173.CDS.203 or kb|g.236173.CDS.396.
- ATP + NH3 + Undecaprenyl-diphospho-N-acetylmuramoyl-(N-acetylglucosamine)-L-alanyl-gamma-D-glutamyl-L-lysyl-D-alanyl-D-alanine → ADP + H+ + Phosphate + Undecaprenyl-diphospho-N-acetylmuramoyl-(N-acetylglucosamine)-L-alanyl-D-isoglutaminyl-L-lysyl-D-alanyl-D-alanine in the cytoplasm. Undecaprenyl-diphospho-N-acetylmuramoyl-(N-acetylglucosamine)- (EC 6.3.1.2), encoded by kb|g.236173.CDS.203 or kb|g.236173.CDS.396.
- ATP + NH3 + Undecaprenyl-diphospho-N-acetylmuramoyl-(N-acetylglucosamine)-L-alanyl-D-glutamyl-L-lysyl-D-alanyl-D-alanine → ADP + H+ + Phosphate + Undecaprenyl-diphospho-N-acetylmuramoyl-(N-acetylglucosamine)-L-alanyl-D-glutaminyl-L-lysyl-D-alanyl-D-alanine in the cytoplasm. Undecaprenyl-diphospho-N-acetylmuramoyl-(N-acetylglucosamine)- (EC 6.3.1.2), encoded by kb|g.236173.CDS.203 or kb|g.236173.CDS.396.

Subsystem: Peptidoglycan Biosynthesis|Photorespiration (oxidative C2 cycle)|Glutamine synthetases|Peptidoglycan Biosynthesis 2|Glutamine, Glutamate, Aspartate and Asparagine Biosynthesis|Ammonia assimilation